One subsystem of P1_F7 (Mvgnu/glyclact), a genome-scale metabolic model of an organism or community that the file does not name: 6 reactions and 2 genes.
The model file names no subsystems; reactions are grouped by the subsystem or pathway that their identifiers have in BiGG, VMH, KEGG or MetaCyc, so a group may be only a fragment of its pathway.

1. ALDH_1
   H2O + (S)-Methylmalonate semialdehyde + NAD+ <-> 2 H+ + Methylmalonate + NADH  (cytosol)

2. DH36M
   (3S)-3,6-Diaminohexanoate -> (3S,5S)-3,5-diaminohexanoate + H+  (cytosol)

3. DH35O
   (3S,5S)-3,5-diaminohexanoate + H2O + NAD+ -> (S)-5-amino-3-oxohexanoate + NADH + Ammonium  (cytosol)

4. A53C
   (S)-5-amino-3-oxohexanoate + Acetyl-CoA + 3 H+ -> L-3-aminobutyryl-CoA + Acetoacetate  (cytosol)

5. AB3CL
   L-3-aminobutyryl-CoA + H+ -> Crotonyl-CoA + Ammonium  (cytosol)

6. BUTCT2
   Acetoacetate + Butanoyl-CoA -> Acetoacetyl-CoA + Butyrate (n-C4:0)  (cytosol)
   Genes: GPOEDKCD_03039 and GPOEDKCD_03040

Genes: GPOEDKCD_03039, GPOEDKCD_03040

Subsystem: Lysine degradation